One subsystem of EMBL GEMs Kluyvera cryocrescens NBRC 102467, a genome-scale metabolic model of Kluyvera cryocrescens NBRC 102467: 219 reactions and 24 genes (part 2 of 2).
The model file names no subsystems; reactions are grouped by the subsystem or pathway that their identifiers have in BiGG, VMH, KEGG or MetaCyc, so a group may be only a fragment of its pathway.

114. Lysophospholipase L2 (2-acylglycerophosphotidate, n-C16:0), EC 3.1.1.5
   2-hexadecanoyl-sn-glycerol 3-phosphate + H2O -> Glycerol 3-phosphate + 2 H+ + Hexadecanoate (n-C16:0)  (cytosol)
   Genes: pldB [WP_061283865_1]

115. Lysophospholipase L2 (2-acylglycerophosphotidate, n-C16:1)
   2-hexadec-9-enoyl-sn-glycerol 3-phosphate + H2O -> Glycerol 3-phosphate + 2 H+ + Hexadecenoate (n-C16:1)  (cytosol)
   Genes: pldB [WP_061283865_1]

116. Lysophospholipase L2 (2-acylglycerophosphotidate, n-C18:0), EC 3.1.1.5
   2-octadecanoyl-sn-glycerol 3-phosphate + H2O -> Glycerol 3-phosphate + 2 H+ + Octadecanoate (n-C18:0)  (cytosol)
   Genes: pldB [WP_061283865_1]

117. Lysophospholipase L2 (2-acylglycerophosphotidate, n-C18:1)
   2-octadec-11-enoyl-sn-glycerol 3-phosphate + H2O -> Glycerol 3-phosphate + 2 H+ + Octadecenoate (n-C18:1)  (cytosol)
   Genes: pldB [WP_061283865_1]

118. Lysophospholipase L2 (2-acylglycerophosphoethanolamine, n-C12:0)
   2-Acyl-sn-glycero-3-phosphoethanolamine (n-C12:0) + H2O -> Dodecanoate (n-C12:0) + Sn-Glycero-3-phosphoethanolamine + H+  (cytosol)
   Genes: pldB [WP_061283865_1]

119. Glycerophosphodiester phosphodiesterase (Glycerophosphoethanolamine), EC 3.1.4.46
   Sn-Glycero-3-phosphoethanolamine + H2O -> Ethanolamine + Glycerol 3-phosphate + H+  (cytosol)
   Genes: ugpQ [WP_061282585_1]

120. Lysophospholipase L2 (2-acylglycerophosphoethanolamine, n-C14:0)
   2-Acyl-sn-glycero-3-phosphoethanolamine (n-C14:0) + H2O -> Sn-Glycero-3-phosphoethanolamine + H+ + Tetradecanoate (n-C14:0)  (cytosol)
   Genes: pldB [WP_061283865_1]

121. Lysophospholipase L2 (2-acylglycerophosphoethanolamine, n-C14:1)
   2-Acyl-sn-glycero-3-phosphoethanolamine (n-C14:1) + H2O -> Sn-Glycero-3-phosphoethanolamine + H+ + Tetradecenoate (n-C14:1)  (cytosol)
   Genes: pldB [WP_061283865_1]

122. Lysophospholipase L2 (2-acylglycerophosphoethanolamine, n-C16:0), EC 3.1.1.5
   2-Acyl-sn-glycero-3-phosphoethanolamine (n-C16:0) + H2O -> Sn-Glycero-3-phosphoethanolamine + H+ + Hexadecanoate (n-C16:0)  (cytosol)
   Genes: pldB [WP_061283865_1]

123. Lysophospholipase L2 (2-acylglycerophosphoethanolamine, n-C16:1)
   2-Acyl-sn-glycero-3-phosphoethanolamine (n-C16:1) + H2O -> Sn-Glycero-3-phosphoethanolamine + H+ + Hexadecenoate (n-C16:1)  (cytosol)
   Genes: pldB [WP_061283865_1]

124. Lysophospholipase L2 (2-acylglycerophosphoethanolamine, n-C18:0), EC 3.1.1.5
   2-Acyl-sn-glycero-3-phosphoethanolamine (n-C18:0) + H2O -> Sn-Glycero-3-phosphoethanolamine + H+ + Octadecanoate (n-C18:0)  (cytosol)
   Genes: pldB [WP_061283865_1]

125. Lysophospholipase L2 (2-acylglycerophosphoethanolamine, n-C18:1)
   2-Acyl-sn-glycero-3-phosphoethanolamine (n-C18:1) + H2O -> Sn-Glycero-3-phosphoethanolamine + H+ + Octadecenoate (n-C18:1)  (cytosol)
   Genes: pldB [WP_061283865_1]

126. Lysophospholipase L2 (2-acylglycerophosphoglycerol, n-C12:0)
   2-Acyl-sn-glycero-3-phosphoglycerol (n-C12:0) + H2O -> Dodecanoate (n-C12:0) + Glycerophosphoglycerol + H+  (cytosol)
   Genes: pldB [WP_061283865_1]

127. Glycerophosphodiester phosphodiesterase (Glycerophosphoglycerol), EC 3.1.4.46
   Glycerophosphoglycerol + H2O -> Glycerol + Glycerol 3-phosphate + H+  (cytosol)
   Genes: ugpQ [WP_061282585_1]

128. Lysophospholipase L2 (2-acylglycerophosphoglycerol, n-C14:0)
   2-Acyl-sn-glycero-3-phosphoglycerol (n-C14:0) + H2O -> Glycerophosphoglycerol + H+ + Tetradecanoate (n-C14:0)  (cytosol)
   Genes: pldB [WP_061283865_1]

129. Lysophospholipase L2 (2-acylglycerophosphoglycerol, n-C14:1)
   2-Acyl-sn-glycero-3-phosphoglycerol (n-C14:1) + H2O -> Glycerophosphoglycerol + H+ + Tetradecenoate (n-C14:1)  (cytosol)
   Genes: pldB [WP_061283865_1]

130. Lysophospholipase L2 (2-acylglycerophosphoglycerol, n-C16:0)
   2-Acyl-sn-glycero-3-phosphoglycerol (n-C16:0) + H2O -> Glycerophosphoglycerol + H+ + Hexadecanoate (n-C16:0)  (cytosol)
   Genes: pldB [WP_061283865_1]

131. Lysophospholipase L2 (2-acylglycerophosphoglycerol, n-C16:1)
   2-Acyl-sn-glycero-3-phosphoglycerol (n-C16:1) + H2O -> Glycerophosphoglycerol + H+ + Hexadecenoate (n-C16:1)  (cytosol)
   Genes: pldB [WP_061283865_1]

132. Lysophospholipase L2 (2-acylglycerophosphoglycerol, n-C18:0)
   2-Acyl-sn-glycero-3-phosphoglycerol (n-C18:0) + H2O -> Glycerophosphoglycerol + H+ + Octadecanoate (n-C18:0)  (cytosol)
   Genes: pldB [WP_061283865_1]

133. Lysophospholipase L2 (2-acylglycerophosphoglycerol, n-C18:1)
   2-Acyl-sn-glycero-3-phosphoglycerol (n-C18:1) + H2O -> Glycerophosphoglycerol + H+ + Octadecenoate (n-C18:1)  (cytosol)
   Genes: pldB [WP_061283865_1]

134. Phosphatidylglycerol phosphate phosphatase (periplasm, n-C14:0), EC 3.1.3.27
   H2O + Phosphatidylglycerophosphate (didodecanoyl, n-C12:0) -> Phosphatidylglycerol (didodecanoyl, n-C12:0) + Phosphate  (periplasm)
   Genes: pgpB [WP_061279488_1] or pgpA [WP_061282147_1]

135. Cardiolipin synthase (periplasmic, n-C12:0)
   2 Phosphatidylglycerol (didodecanoyl, n-C12:0) <-> Cardiolipin (tetradodecanoyl, n-C12:0) + Glycerol  (periplasm)
   Genes: KCR01S_RS19835 [WP_001776119_1] or cls [WP_052284416_1]

136. Cardiolipin hydrolase (periplasm, n-C12:0)
   Cardiolipin (tetradodecanoyl, n-C12:0) + H2O -> H+ + 1,2-didodecanoyl-sn-glycerol 3-phosphate + Phosphatidylglycerol (didodecanoyl, n-C12:0)  (periplasm)

137. Phospholipase A1 (phosphatidate, n-C12:0) (periplasm), EC 3.1.1.32
   H2O + 1,2-didodecanoyl-sn-glycerol 3-phosphate -> 2-dodecanoyl-sn-glycerol 3-phosphate + Dodecanoate (n-C12:0)  (periplasm)
   Genes: pldA [WP_061283871_1]

138. Phospholipase A2 (phosphatidate, n-C12:0) (periplasm), EC 3.1.1.4
   H2O + 1,2-didodecanoyl-sn-glycerol 3-phosphate -> 1-dodecanoyl-sn-glycerol 3-phosphate + Dodecanoate (n-C12:0) + H+  (periplasm)
   Genes: pldA [WP_061283871_1]

139. Lysophospholipase L1 (2-acylglycerophosphotidate, n-C12:0) (periplasm), EC 3.1.1.5
   1-dodecanoyl-sn-glycerol 3-phosphate + H2O -> Dodecanoate (n-C12:0) + Glycerol 3-phosphate + H+  (periplasm)
   Genes: WP_072277126.1

140. Phospholipase A1 (phosphatidylglycerol, n-C12:0) (periplasm)
   H2O + Phosphatidylglycerol (didodecanoyl, n-C12:0) -> 2-Acyl-sn-glycero-3-phosphoglycerol (n-C12:0) + Dodecanoate (n-C12:0) + H+  (periplasm)
   Genes: pldA [WP_061283871_1]

141. Phospholipase A2 (phosphatidylglycerol, n-C12:0) (periplasm)
   H2O + Phosphatidylglycerol (didodecanoyl, n-C12:0) -> 1-Acyl-sn-glycero-3-phosphoglycerol (n-C12:0) + Dodecanoate (n-C12:0) + H+  (periplasm)
   Genes: pldA [WP_061283871_1]

142. Lysophospholipase L1 (2-acylglycerophosphoglycerol, n-C12:0) (periplasm)
   1-Acyl-sn-glycero-3-phosphoglycerol (n-C12:0) + H2O -> Dodecanoate (n-C12:0) + Glycerophosphoglycerol + H+  (periplasm)
   Genes: WP_072277126.1

143. Cardiolipin synthase (periplasmic, n-C14:0)
   2 Phosphatidylglycerol (ditetradecanoyl, n-C14:0) <-> Cardiolipin (tetratetradecanoyl, n-C14:0) + Glycerol  (periplasm)
   Genes: KCR01S_RS19835 [WP_001776119_1] or cls [WP_052284416_1]

144. Cardiolipin hydrolase (periplasm, n-C14:0)
   Cardiolipin (tetratetradecanoyl, n-C14:0) + H2O -> H+ + 1,2-ditetradecanoyl-sn-glycerol 3-phosphate + Phosphatidylglycerol (ditetradecanoyl, n-C14:0)  (periplasm)

145. Phospholipase A1 (phosphatidate, n-C14:0) (periplasm), EC 3.1.1.32
   H2O + 1,2-ditetradecanoyl-sn-glycerol 3-phosphate -> 2-tetradecanoyl-sn-glycerol 3-phosphate + Tetradecanoate (n-C14:0)  (periplasm)
   Genes: pldA [WP_061283871_1]

146. Phospholipase A2 (phosphatidate, n-C14:0) (periplasm), EC 3.1.1.4
   H2O + 1,2-ditetradecanoyl-sn-glycerol 3-phosphate -> 1-tetradecanoyl-sn-glycerol 3-phosphate + H+ + Tetradecanoate (n-C14:0)  (periplasm)
   Genes: pldA [WP_061283871_1]

147. Lysophospholipase L1 (2-acylglycerophosphotidate, n-C14:0) (periplasm), EC 3.1.1.5
   1-tetradecanoyl-sn-glycerol 3-phosphate + H2O -> Glycerol 3-phosphate + H+ + Tetradecanoate (n-C14:0)  (periplasm)
   Genes: WP_072277126.1

148. Phospholipase A1 (phosphatidylglycerol, n-C14:0) (periplasm)
   H2O + Phosphatidylglycerol (ditetradecanoyl, n-C14:0) -> 2-Acyl-sn-glycero-3-phosphoglycerol (n-C14:0) + H+ + Tetradecanoate (n-C14:0)  (periplasm)
   Genes: pldA [WP_061283871_1]

149. Phospholipase A2 (phosphatidylglycerol, n-C14:0) (periplasm)
   H2O + Phosphatidylglycerol (ditetradecanoyl, n-C14:0) -> 1-Acyl-sn-glycero-3-phosphoglycerol (n-C14:0) + H+ + Tetradecanoate (n-C14:0)  (periplasm)
   Genes: pldA [WP_061283871_1]

150. Lysophospholipase L1 (2-acylglycerophosphoglycerol, n-C14:0) (periplasm)
   1-Acyl-sn-glycero-3-phosphoglycerol (n-C14:0) + H2O -> Glycerophosphoglycerol + H+ + Tetradecanoate (n-C14:0)  (periplasm)
   Genes: WP_072277126.1

151. Cardiolipin synthase (periplasmic, n-C14:1)
   2 Phosphatidylglycerol (ditetradec-7-enoyl, n-C14:1) <-> Cardiolipin (tetratetradec-7-enoyl, n-C14:1) + Glycerol  (periplasm)
   Genes: KCR01S_RS19835 [WP_001776119_1] or cls [WP_052284416_1]

152. Cardiolipin hydrolase (periplasm, n-C14:1)
   Cardiolipin (tetratetradec-7-enoyl, n-C14:1) + H2O -> H+ + 1,2-ditetradec-7-enoyl-sn-glycerol 3-phosphate + Phosphatidylglycerol (ditetradec-7-enoyl, n-C14:1)  (periplasm)

153. Phospholipase A1 (phosphatidate, n-C14:1) (periplasm), EC 3.1.1.32
   H2O + 1,2-ditetradec-7-enoyl-sn-glycerol 3-phosphate -> 2-tetradec-7-enoyl-sn-glycerol 3-phosphate + Tetradecenoate (n-C14:1)  (periplasm)
   Genes: pldA [WP_061283871_1]

154. Phospholipase A2 (phosphatidate, n-C14:1) (periplasm), EC 3.1.1.4
   H2O + 1,2-ditetradec-7-enoyl-sn-glycerol 3-phosphate -> 1-tetradec-7-enoyl-sn-glycerol 3-phosphate + H+ + Tetradecenoate (n-C14:1)  (periplasm)
   Genes: pldA [WP_061283871_1]

155. Lysophospholipase L1 (2-acylglycerophosphotidate, n-C14:1) (periplasm), EC 3.1.1.5
   1-tetradec-7-enoyl-sn-glycerol 3-phosphate + H2O -> Glycerol 3-phosphate + H+ + Tetradecenoate (n-C14:1)  (periplasm)
   Genes: WP_072277126.1

156. Phospholipase A1 (phosphatidylglycerol, n-C14:1) (periplasm)
   H2O + Phosphatidylglycerol (ditetradec-7-enoyl, n-C14:1) -> 2-Acyl-sn-glycero-3-phosphoglycerol (n-C14:1) + H+ + Tetradecenoate (n-C14:1)  (periplasm)
   Genes: pldA [WP_061283871_1]

157. Phospholipase A2 (phosphatidylglycerol, n-C14:1) (periplasm)
   H2O + Phosphatidylglycerol (ditetradec-7-enoyl, n-C14:1) -> 1-Acyl-sn-glycero-3-phosphoglycerol (n-C14:1) + H+ + Tetradecenoate (n-C14:1)  (periplasm)
   Genes: pldA [WP_061283871_1]

158. Lysophospholipase L1 (2-acylglycerophosphoglycerol, n-C14:1) (periplasm)
   1-Acyl-sn-glycero-3-phosphoglycerol (n-C14:1) + H2O -> Glycerophosphoglycerol + H+ + Tetradecenoate (n-C14:1)  (periplasm)
   Genes: WP_072277126.1

159. Cardiolipin synthase (periplasmic, n-C16:0)
   2 Phosphatidylglycerol (dihexadecanoyl, n-C16:0) <-> Cardiolipin (tetrahexadecanoyl, n-C16:0) + Glycerol  (periplasm)
   Genes: KCR01S_RS19835 [WP_001776119_1] or cls [WP_052284416_1]

160. Cardiolipin hydrolase (periplasm, n-C16:0)
   Cardiolipin (tetrahexadecanoyl, n-C16:0) + H2O -> H+ + 1,2-dihexadecanoyl-sn-glycerol 3-phosphate + Phosphatidylglycerol (dihexadecanoyl, n-C16:0)  (periplasm)

161. Phospholipase A1 (phosphatidate, n-C16:0) (periplasm), EC 3.1.1.32
   H2O + 1,2-dihexadecanoyl-sn-glycerol 3-phosphate -> 2-hexadecanoyl-sn-glycerol 3-phosphate + Hexadecanoate (n-C16:0)  (periplasm)
   Genes: pldA [WP_061283871_1]

162. Phospholipase A2 (phosphatidate, n-C16:0) (periplasm), EC 3.1.1.4
   H2O + 1,2-dihexadecanoyl-sn-glycerol 3-phosphate -> 1-hexadecanoyl-sn-glycerol 3-phosphate + H+ + Hexadecanoate (n-C16:0)  (periplasm)
   Genes: pldA [WP_061283871_1]

163. Lysophospholipase L1 (2-acylglycerophosphotidate, n-C16:0) (periplasm), EC 3.1.1.5
   1-hexadecanoyl-sn-glycerol 3-phosphate + H2O -> Glycerol 3-phosphate + H+ + Hexadecanoate (n-C16:0)  (periplasm)
   Genes: WP_072277126.1

164. Phospholipase A1 (phosphatidylglycerol, n-C16:0) (periplasm)
   H2O + Phosphatidylglycerol (dihexadecanoyl, n-C16:0) -> 2-Acyl-sn-glycero-3-phosphoglycerol (n-C16:0) + H+ + Hexadecanoate (n-C16:0)  (periplasm)
   Genes: pldA [WP_061283871_1]

165. Phospholipase A2 (phosphatidylglycerol, n-C16:0) (periplasm)
   H2O + Phosphatidylglycerol (dihexadecanoyl, n-C16:0) -> 1-Acyl-sn-glycero-3-phosphoglycerol (n-C16:0) + H+ + Hexadecanoate (n-C16:0)  (periplasm)
   Genes: pldA [WP_061283871_1]

166. Lysophospholipase L1 (2-acylglycerophosphoglycerol, n-C16:0) (periplasm)
   1-Acyl-sn-glycero-3-phosphoglycerol (n-C16:0) + H2O -> Glycerophosphoglycerol + H+ + Hexadecanoate (n-C16:0)  (periplasm)
   Genes: WP_072277126.1

167. Cardiolipin synthase (periplasmic, n-C16:1)
   2 Phosphatidylglycerol (dihexadec-9-enoyl, n-C16:1) <-> Cardiolipin (tetrahexadec-9-enoyl, n-C16:1) + Glycerol  (periplasm)
   Genes: KCR01S_RS19835 [WP_001776119_1] or cls [WP_052284416_1]

168. Cardiolipin hydrolase (periplasm, n-C16:1)
   Cardiolipin (tetrahexadec-9-enoyl, n-C16:1) + H2O -> H+ + 1,2-dihexadec-9-enoyl-sn-glycerol 3-phosphate + Phosphatidylglycerol (dihexadec-9-enoyl, n-C16:1)  (periplasm)

169. Phosphatidate phosphatase (periplasmic, n-C16:1)
   H2O + 1,2-dihexadec-9-enoyl-sn-glycerol 3-phosphate -> 1,2-Diacyl-sn-glycerol (dihexadec-9-enoyl, n-C16:1) + Phosphate  (periplasm)
   Genes: pgpB [WP_061279488_1]

170. Phospholipase A1 (phosphatidate, n-C16:1) (periplasm)
   H2O + 1,2-dihexadec-9-enoyl-sn-glycerol 3-phosphate -> 2-hexadec-9-enoyl-sn-glycerol 3-phosphate + Hexadecenoate (n-C16:1)  (periplasm)
   Genes: pldA [WP_061283871_1]

171. Phospholipase A2 (phosphatidate, n-C16:1) (periplasm)
   H2O + 1,2-dihexadec-9-enoyl-sn-glycerol 3-phosphate -> 1-hexadec-9-enoyl-sn-glycerol 3-phosphate + H+ + Hexadecenoate (n-C16:1)  (periplasm)
   Genes: pldA [WP_061283871_1]

172. Lysophospholipase L1 (2-acylglycerophosphotidate, n-C16:1) (periplasm)
   1-hexadec-9-enoyl-sn-glycerol 3-phosphate + H2O -> Glycerol 3-phosphate + H+ + Hexadecenoate (n-C16:1)  (periplasm)
   Genes: WP_072277126.1

173. Phospholipase A1 (phosphatidylglycerol, n-C16:1) (periplasm)
   H2O + Phosphatidylglycerol (dihexadec-9-enoyl, n-C16:1) -> 2-Acyl-sn-glycero-3-phosphoglycerol (n-C16:1) + H+ + Hexadecenoate (n-C16:1)  (periplasm)
   Genes: pldA [WP_061283871_1]

174. Phospholipase A2 (phosphatidylglycerol, n-C16:1) (periplasm)
   H2O + Phosphatidylglycerol (dihexadec-9-enoyl, n-C16:1) -> 1-Acyl-sn-glycero-3-phosphoglycerol (n-C16:1) + H+ + Hexadecenoate (n-C16:1)  (periplasm)
   Genes: pldA [WP_061283871_1]

175. Lysophospholipase L1 (2-acylglycerophosphoglycerol, n-C16:1) (periplasm)
   1-Acyl-sn-glycero-3-phosphoglycerol (n-C16:1) + H2O -> Glycerophosphoglycerol + H+ + Hexadecenoate (n-C16:1)  (periplasm)
   Genes: WP_072277126.1

176. Cardiolipin synthase (periplasmic, n-C18:0)
   2 Phosphatidylglycerol (dioctadecanoyl, n-C18:0) <-> Cardiolipin (tetraoctadecanoyl, n-C18:0) + Glycerol  (periplasm)
   Genes: KCR01S_RS19835 [WP_001776119_1] or cls [WP_052284416_1]

177. Cardiolipin hydrolase (periplasm, n-C18:0)
   Cardiolipin (tetraoctadecanoyl, n-C18:0) + H2O -> H+ + 1,2-dioctadecanoyl-sn-glycerol 3-phosphate + Phosphatidylglycerol (dioctadecanoyl, n-C18:0)  (periplasm)

178. Phospholipase A1 (phosphatidate, n-C18:0) (periplasm), EC 3.1.1.32
   H2O + 1,2-dioctadecanoyl-sn-glycerol 3-phosphate -> 2-octadecanoyl-sn-glycerol 3-phosphate + Octadecanoate (n-C18:0)  (periplasm)
   Genes: pldA [WP_061283871_1]

179. Phospholipase A2 (phosphatidate, n-C18:0) (periplasm), EC 3.1.1.4
   H2O + 1,2-dioctadecanoyl-sn-glycerol 3-phosphate -> 1-octadecanoyl-sn-glycerol 3-phosphate + H+ + Octadecanoate (n-C18:0)  (periplasm)
   Genes: pldA [WP_061283871_1]

180. Lysophospholipase L1 (2-acylglycerophosphotidate, n-C18:0) (periplasm), EC 3.1.1.5
   1-octadecanoyl-sn-glycerol 3-phosphate + H2O -> Glycerol 3-phosphate + H+ + Octadecanoate (n-C18:0)  (periplasm)
   Genes: WP_072277126.1

181. Phospholipase A1 (phosphatidylglycerol, n-C18:0) (periplasm)
   H2O + Phosphatidylglycerol (dioctadecanoyl, n-C18:0) -> 2-Acyl-sn-glycero-3-phosphoglycerol (n-C18:0) + H+ + Octadecanoate (n-C18:0)  (periplasm)
   Genes: pldA [WP_061283871_1]

182. Phospholipase A2 (phosphatidylglycerol, n-C18:0) (periplasm)
   H2O + Phosphatidylglycerol (dioctadecanoyl, n-C18:0) -> 1-Acyl-sn-glycero-3-phosphoglycerol (n-C18:0) + H+ + Octadecanoate (n-C18:0)  (periplasm)
   Genes: pldA [WP_061283871_1]

183. Lysophospholipase L1 (2-acylglycerophosphoglycerol, n-C18:0) (periplasm)
   1-Acyl-sn-glycero-3-phosphoglycerol (n-C18:0) + H2O -> Glycerophosphoglycerol + H+ + Octadecanoate (n-C18:0)  (periplasm)
   Genes: WP_072277126.1

184. Cardiolipin synthase (periplasmic, n-C18:1)
   2 Phosphatidylglycerol (dioctadec-11-enoyl, n-C18:1) <-> Cardiolipin (tetraoctadec-11-enoyl, n-C18:1) + Glycerol  (periplasm)
   Genes: KCR01S_RS19835 [WP_001776119_1] or cls [WP_052284416_1]

185. Cardiolipin hydrolase (periplasm, n-C18:1)
   Cardiolipin (tetraoctadec-11-enoyl, n-C18:1) + H2O -> H+ + 1,2-dioctadec-11-enoyl-sn-glycerol 3-phosphate + Phosphatidylglycerol (dioctadec-11-enoyl, n-C18:1)  (periplasm)

186. Phosphatidate phosphatase (periplasmic, n-C18:1)
   H2O + 1,2-dioctadec-11-enoyl-sn-glycerol 3-phosphate -> 1,2-Diacyl-sn-glycerol (dioctadec-11-enoyl, n-C18:1) + Phosphate  (periplasm)
   Genes: pgpB [WP_061279488_1]

187. Phospholipase A1 (phosphatidate, n-C18:1) (periplasm)
   H2O + 1,2-dioctadec-11-enoyl-sn-glycerol 3-phosphate -> 2-octadec-11-enoyl-sn-glycerol 3-phosphate + Octadecenoate (n-C18:1)  (periplasm)
   Genes: pldA [WP_061283871_1]

188. Phospholipase A2 (phosphatidate, n-C18:1) (periplasm)
   H2O + 1,2-dioctadec-11-enoyl-sn-glycerol 3-phosphate -> 1-octadec-11-enoyl-sn-glycerol 3-phosphate + H+ + Octadecenoate (n-C18:1)  (periplasm)
   Genes: pldA [WP_061283871_1]

189. Lysophospholipase L1 (2-acylglycerophosphotidate, n-C18:1) (periplasm)
   1-octadec-11-enoyl-sn-glycerol 3-phosphate + H2O -> Glycerol 3-phosphate + H+ + Octadecenoate (n-C18:1)  (periplasm)
   Genes: WP_072277126.1

190. Phospholipase A1 (phosphatidylglycerol, n-C18:1) (periplasm)
   H2O + Phosphatidylglycerol (dioctadec-11-enoyl, n-C18:1) -> 2-Acyl-sn-glycero-3-phosphoglycerol (n-C18:1) + H+ + Octadecenoate (n-C18:1)  (periplasm)
   Genes: pldA [WP_061283871_1]

191. Phospholipase A2 (phosphatidylglycerol, n-C18:1) (periplasm)
   H2O + Phosphatidylglycerol (dioctadec-11-enoyl, n-C18:1) -> 1-Acyl-sn-glycero-3-phosphoglycerol (n-C18:1) + H+ + Octadecenoate (n-C18:1)  (periplasm)
   Genes: pldA [WP_061283871_1]

192. Lysophospholipase L1 (2-acylglycerophosphoglycerol, n-C18:1) (periplasm)
   1-Acyl-sn-glycero-3-phosphoglycerol (n-C18:1) + H2O -> Glycerophosphoglycerol + H+ + Octadecenoate (n-C18:1)  (periplasm)
   Genes: WP_072277126.1

193. Phosphatidylglycerol phosphate phosphatase (periplasm, n-C14:0)
   H2O + Phosphatidylglycerophosphate (ditetradecanoyl, n-C14:0) -> Phosphatidylglycerol (ditetradecanoyl, n-C14:0) + Phosphate  (periplasm)
   Genes: pgpB [WP_061279488_1] or pgpA [WP_061282147_1]

194. Phosphatidylglycerol phosphate phosphatase (periplasm, n-C14:1)
   H2O + Phosphatidylglycerophosphate (ditetradec-7-enoyl, n-C14:1) -> Phosphatidylglycerol (ditetradec-7-enoyl, n-C14:1) + Phosphate  (periplasm)
   Genes: pgpB [WP_061279488_1] or pgpA [WP_061282147_1]

195. Phosphatidylglycerol phosphate phosphatase (periplasm, n-C16:0), EC 3.1.3.27
   H2O + Phosphatidylglycerophosphate (dihexadecanoyl, n-C16:0) -> Phosphatidylglycerol (dihexadecanoyl, n-C16:0) + Phosphate  (periplasm)
   Genes: pgpB [WP_061279488_1] or pgpA [WP_061282147_1]

196. Phosphatidylglycerol phosphate phosphatase (periplasm, n-C16:1), EC 3.1.3.27
   H2O + Phosphatidylglycerophosphate (dihexadec-9-enoyl, n-C16:1) -> Phosphatidylglycerol (dihexadec-9-enoyl, n-C16:1) + Phosphate  (periplasm)
   Genes: pgpB [WP_061279488_1] or pgpA [WP_061282147_1]

197. Phosphatidylglycerol phosphate phosphatase (periplasm, n-C18:0), EC 3.1.3.27
   H2O + Phosphatidylglycerophosphate (dioctadecanoyl, n-C18:0) -> Phosphatidylglycerol (dioctadecanoyl, n-C18:0) + Phosphate  (periplasm)
   Genes: pgpB [WP_061279488_1] or pgpA [WP_061282147_1]

198. Phosphatidylglycerol phosphate phosphatase (periplasm, n-C18:1), EC 3.1.3.27
   H2O + Phosphatidylglycerophosphate (dioctadec-11-enoyl, n-C18:1) -> Phosphatidylglycerol (dioctadec-11-enoyl, n-C18:1) + Phosphate  (periplasm)
   Genes: pgpB [WP_061279488_1] or pgpA [WP_061282147_1]

199. Phospholipase A1 (phosphatidylethanolamine, n-C12:0) (periplasm)
   H2O + Phosphatidylethanolamine (didodecanoyl, n-C12:0) -> 2-Acyl-sn-glycero-3-phosphoethanolamine (n-C12:0) + Dodecanoate (n-C12:0) + H+  (periplasm)
   Genes: pldA [WP_061283871_1]

200. Phospholipase A1 (phosphatidylethanolamine, n-C14:0) (periplasm)
   H2O + Phosphatidylethanolamine (ditetradecanoyl, n-C14:0) -> 2-Acyl-sn-glycero-3-phosphoethanolamine (n-C14:0) + H+ + Tetradecanoate (n-C14:0)  (periplasm)
   Genes: pldA [WP_061283871_1]

201. Phospholipase A1 (phosphatidylethanolamine, n-C14:1) (periplasm)
   H2O + Phosphatidylethanolamine (ditetradec-7-enoyl, n-C14:1) -> 2-Acyl-sn-glycero-3-phosphoethanolamine (n-C14:1) + H+ + Tetradecenoate (n-C14:1)  (periplasm)
   Genes: pldA [WP_061283871_1]

202. Phospholipase A1 (phosphatidylethanolamine, n-C16:0) (periplasm), EC 3.1.1.32
   H2O + Phosphatidylethanolamine (dihexadecanoyl, n-C16:0) -> 2-Acyl-sn-glycero-3-phosphoethanolamine (n-C16:0) + H+ + Hexadecanoate (n-C16:0)  (periplasm)
   Genes: pldA [WP_061283871_1]

203. Phospholipase A1 (phosphatidylethanolamine, n-C16:1) (periplasm)
   H2O + Phosphatidylethanolamine (dihexadec-9enoyl, n-C16:1) -> 2-Acyl-sn-glycero-3-phosphoethanolamine (n-C16:1) + H+ + Hexadecenoate (n-C16:1)  (periplasm)
   Genes: pldA [WP_061283871_1]

204. Phospholipase A1 (phosphatidylethanolamine, n-C18:0) (periplasm), EC 3.1.1.32
   H2O + Phosphatidylethanolamine (dioctadecanoyl, n-C18:0) -> 2-Acyl-sn-glycero-3-phosphoethanolamine (n-C18:0) + H+ + Octadecanoate (n-C18:0)  (periplasm)
   Genes: pldA [WP_061283871_1]

205. Phospholipase A1 (phosphatidylethanolamine, n-C18:1) (periplasm)
   H2O + Phosphatidylethanolamine (dioctadec-11-enoyl, n-C18:1) -> 2-Acyl-sn-glycero-3-phosphoethanolamine (n-C18:1) + H+ + Octadecenoate (n-C18:1)  (periplasm)
   Genes: pldA [WP_061283871_1]

206. Phospholipase A2 (phosphatidylethanolamine, n-C12:0) (periplasm)
   H2O + Phosphatidylethanolamine (didodecanoyl, n-C12:0) -> 1-Acyl-sn-glycero-3-phosphoethanolamine (n-C12:0) + Dodecanoate (n-C12:0) + H+  (periplasm)
   Genes: pldA [WP_061283871_1]

207. Lysophospholipase L1 (2-acylglycerophosphoethanolamine, n-C12:0) (periplasm)
   1-Acyl-sn-glycero-3-phosphoethanolamine (n-C12:0) + H2O -> Dodecanoate (n-C12:0) + Sn-Glycero-3-phosphoethanolamine + H+  (periplasm)
   Genes: WP_072277126.1

208. Phospholipase A2 (phosphatidylethanolamine, n-C14:0) (periplasm)
   H2O + Phosphatidylethanolamine (ditetradecanoyl, n-C14:0) -> 1-Acyl-sn-glycero-3-phosphoethanolamine (n-C14:0) + H+ + Tetradecanoate (n-C14:0)  (periplasm)
   Genes: pldA [WP_061283871_1]

209. Lysophospholipase L1 (2-acylglycerophosphoethanolamine, n-C14:0) (periplasm)
   1-Acyl-sn-glycero-3-phosphoethanolamine (n-C14:0) + H2O -> Sn-Glycero-3-phosphoethanolamine + H+ + Tetradecanoate (n-C14:0)  (periplasm)
   Genes: WP_072277126.1

210. Phospholipase A2 (phosphatidylethanolamine, n-C14:1) (periplasm)
   H2O + Phosphatidylethanolamine (ditetradec-7-enoyl, n-C14:1) -> 1-Acyl-sn-glycero-3-phosphoethanolamine (n-C14:1) + H+ + Tetradecenoate (n-C14:1)  (periplasm)
   Genes: pldA [WP_061283871_1]

211. Lysophospholipase L1 (2-acylglycerophosphoethanolamine, n-C14:1) (periplasm)
   1-Acyl-sn-glycero-3-phosphoethanolamine (n-C14:1) + H2O -> Sn-Glycero-3-phosphoethanolamine + H+ + Tetradecenoate (n-C14:1)  (periplasm)
   Genes: WP_072277126.1

212. Phospholipase A2 (phosphatidylethanolamine, n-C16:0) (periplasm)
   H2O + Phosphatidylethanolamine (dihexadecanoyl, n-C16:0) -> 1-Acyl-sn-glycero-3-phosphoethanolamine (n-C16:0) + H+ + Hexadecanoate (n-C16:0)  (periplasm)
   Genes: pldA [WP_061283871_1]

213. Lysophospholipase L1 (2-acylglycerophosphoethanolamine, n-C16:0) (periplasm)
   1-Acyl-sn-glycero-3-phosphoethanolamine (n-C16:0) + H2O -> Sn-Glycero-3-phosphoethanolamine + H+ + Hexadecanoate (n-C16:0)  (periplasm)
   Genes: WP_072277126.1

214. Phospholipase A2 (phosphatidylethanolamine, n-C16:1) (periplasm)
   H2O + Phosphatidylethanolamine (dihexadec-9enoyl, n-C16:1) -> 1-Acyl-sn-glycero-3-phosphoethanolamine (n-C16:1) + H+ + Hexadecenoate (n-C16:1)  (periplasm)
   Genes: pldA [WP_061283871_1]

215. Lysophospholipase L1 (2-acylglycerophosphoethanolamine, n-C16:1) (periplasm)
   1-Acyl-sn-glycero-3-phosphoethanolamine (n-C16:1) + H2O -> Sn-Glycero-3-phosphoethanolamine + H+ + Hexadecenoate (n-C16:1)  (periplasm)
   Genes: WP_072277126.1

216. Phospholipase A2 (phosphatidylethanolamine, n-C18:0) (periplasm)
   H2O + Phosphatidylethanolamine (dioctadecanoyl, n-C18:0) -> 1-Acyl-sn-glycero-3-phosphoethanolamine (n-C18:0) + H+ + Octadecanoate (n-C18:0)  (periplasm)
   Genes: pldA [WP_061283871_1]

217. Lysophospholipase L1 (2-acylglycerophosphoethanolamine, n-C18:0) (periplasm)
   1-Acyl-sn-glycero-3-phosphoethanolamine (n-C18:0) + H2O -> Sn-Glycero-3-phosphoethanolamine + H+ + Octadecanoate (n-C18:0)  (periplasm)
   Genes: WP_072277126.1

218. Phospholipase A2 (phosphatidylethanolamine, n-C18:1) (periplasm)
   H2O + Phosphatidylethanolamine (dioctadec-11-enoyl, n-C18:1) -> 1-Acyl-sn-glycero-3-phosphoethanolamine (n-C18:1) + H+ + Octadecenoate (n-C18:1)  (periplasm)
   Genes: pldA [WP_061283871_1]

219. Lysophospholipase L1 (2-acylglycerophosphoethanolamine, n-C18:1) (periplasm)
   1-Acyl-sn-glycero-3-phosphoethanolamine (n-C18:1) + H2O -> Sn-Glycero-3-phosphoethanolamine + H+ + Octadecenoate (n-C18:1)  (periplasm)
   Genes: WP_072277126.1

Subsystem: Glycerophospholipid metabolism